Purine catabolism in Escherichia coli 97 0003
Subsystem of AGORA2 Escherichia coli 97 0003, a genome-scale metabolic model of Escherichia coli 97 0003, version 2.01. It holds 17 reactions and 25 genes.

1. 5aizc decarboxylase, EC 4.1.1.21
   5-amino-1-(5-phospho-D-ribosyl)imidazole-4-carboxylate + proton -> 5-amino-1-(5-phospho-D-ribosyl)imidazole + Carbon dioxide  (cytosol)
   Genes: (EC970003_RS20080 and EC970003_RS20075) or EC970003_RS20080 or EC970003_RS20075

2. 5-Hydroxyisourate amidohydrolase
   5-Hydroxyisourate + Water <-> 5-Hydroxy-2-oxo-4-ureido-2,5-dihydro-1H-imidazole-5-carboxylate + proton  (cytosol)
   Genes: WP_000126564.1 or EC970003_RS16610

3. Adenosine Deaminase, EC 3.5.4.4
   Adenosine + Water + proton -> Inosine + Ammonium  (cytosol)
   Genes: WP_000567512.1 or EC970003_RS13600

4. Purine-Nucleoside Phosphorylase (Inosine), EC 2.4.2.1, 2.4.2.15
   Inosine + hydrogenphosphate <-> Hypoxanthine + alpha-D-Ribose 1-phosphate  (cytosol)
   Genes: EC970003_RS22905 or WP_000224877.1

5. Purine-Nucleoside Phosphorylase (Deoxyinosine), EC 2.4.2.1, 2.4.2.4
   Deoxyinosine + hydrogenphosphate <-> 2-Deoxy-D-ribose 1-phosphate + Hypoxanthine  (cytosol)
   Genes: EC970003_RS22905 or WP_000224877.1

6. Purine-Nucleoside Phosphorylase (Deoxyadenosine), EC 2.4.2.1
   2-deoxyadenosine + hydrogenphosphate <-> 2-Deoxy-D-ribose 1-phosphate + Adenine  (cytosol)
   Genes: EC970003_RS22905 or WP_000224877.1

7. Purine-Nucleoside Phosphorylase (Deoxyguanosine), EC 2.4.2.1, 2.4.2.4
   Deoxyguanosine + hydrogenphosphate <-> 2-Deoxy-D-ribose 1-phosphate + Guanine  (cytosol)
   Genes: EC970003_RS22905 or WP_000224877.1

8. Guanine Deaminase, EC 3.5.4.3
   Guanine + Water + proton -> Ammonium + Xanthine  (cytosol)
   Genes: (EC970003_RS06980 or WP_010917852.1) or (WP_000567512.1 or EC970003_RS13600)

9. Xanthine phosphoribosyltransferase, reversible, EC 2.4.2.22, 2.4.2.8
   Diphosphate + Xanthosine 5-phosphate <-> 5-Phospho-alpha-D-ribose 1-diphosphate + Xanthine  (cytosol)
   Genes: EC970003_RS22210 or EC970003_RS21530 or WP_001291990.1

10. Xanthine:NAD+ Oxidoreductase, EC 1.17.1.4
   Water + Nicotinamide adenine dinucleotide + Xanthine -> proton + Nicotinamide adenine dinucleotide - reduced + Urate  (cytosol)
   Genes: EC970003_RS21325 or (EC970003_RS07055 and EC970003_RS07060 and EC970003_RS07065)

11. Purine-Nucleoside Phosphorylase (Guanosine), EC 2.4.2.1, 2.4.2.15
   Guanosine + hydrogenphosphate <-> Guanine + alpha-D-Ribose 1-phosphate  (cytosol)
   Genes: EC970003_RS22905 or WP_000224877.1

12. Purine nucleoside:orthophosphate ribosyltransferase
   Nebularine + hydrogenphosphate <-> Purine + alpha-D-Ribose 1-phosphate  (cytosol)
   Genes: WP_000224877.1

13. adenosine hydrolase, EC 3.2.2.8
   Adenosine + Water -> Adenine + D-ribose  (cytosol)
   Genes: EC970003_RS22675 or EC970003_RS10535

14. allantoinase, EC 3.5.2.5
   Allantoin + Water -> allantoate + proton  (cytosol)
   Genes: EC970003_RS29250 or WP_000263694.1 or WP_000006883.1 or EC970003_RS0124175

15. 5-Nucleotidase (IMP), EC 3.1.3.5, 3.1.3.99
   Water + IMP -> Inosine + hydrogenphosphate  (cytosol)
   Genes: EC970003_RS20305

16. ureidoglycolate dehydrogenase, EC 1.1.1.154
   Nicotinamide adenine dinucleotide + (-)-Ureidoglycolate -> proton + Nicotinamide adenine dinucleotide - reduced + Oxalureate  (cytosol)
   Genes: EC970003_RS20105 or EC970003_RS20105

17. (S)-urdglyc[c]:nad[c]P+ oxidoreductase, EC 1.1.1.154
   Nicotinamide adenine dinucleotide phosphate + (-)-Ureidoglycolate <-> proton + Nicotinamide adenine dinucleotide phosphate - reduced + Oxalureate  (cytosol)
   Genes: EC970003_RS20105 or EC970003_RS20105